Path2Models BMID000000142494: Retinol metabolism
Organism: Neisseria meningitidis serogroup B (strain M01-240355)
2 reactions and 2 genes.
The model assigns no subsystems; reactions are grouped by the KEGG pathway of their KEGG reaction, so a group may be only a fragment of its pathway. Arrows are two-way because the pipeline did not curate directions.

1. retinol:NAD+ oxidoreductase, EC 1.1.1.1, 1.1.1.105
   H(+) + NADH(2-) + retinal <=> all-trans-retinol + NAD(+)  (intracellular)
   Genes: NMBM01240355_0544 or NMBM01240355_1244

2. retinol: NADP+ oxidoreductase, EC 1.1.1.-, 1.1.1.105, 1.1.1.300
   H(+) + retinal + NADPH <=> all-trans-retinol + NADP(+)  (intracellular)
   Genes: NMBM01240355_0544 or NMBM01240355_1244

Genes: NMBM01240355_0544, NMBM01240355_1244